De Novo Triacylglycerol Biosynthesis TG(14:1(9Z)/18:2(9Z,12Z)/20:4(5Z,8Z,11Z,14Z)) (SMP0095864, PW096887)

Organism: Drosophila melanogaster
Category: Metabolic

Summary
A triglyceride (TG, triacylglycerol, TAG, or triacylglyceride) is an ester derived from glycerol and three fatty acids. Triglycerides are the main constituents of body fat in humans and other animals, as well as vegetable fat (Wikipedia). De novo biosynthesis of triglycerides is also known as the phosphatidic acid pathway. All membrane-localized enzymes are coloured dark green in the image. First, dihydroxyacetone phosphate (or glycerone phosphate) from glycolysis is used by the cytoplasmic enzyme glycerol-3-phosphate dehydrogenase [NAD(+)] to synthesize sn-glycerol 3-phosphate. Second, the mitochondrial outer membrane enzyme glycerol-3-phosphate acyltransferase esterifies an acyl-group to the sn-1 position of sn-glycerol 3-phosphate to form 1-acyl-sn-glycerol 3-phosphate (lysophosphatidic acid or LPA). The next three steps are localized to the endoplasmic reticulum membrane. The enzyme 1-acyl-sn-glycerol-3-phosphate acyltransferase converts LPA into phosphatidic acid (1,2-diacyl-sn-glycerol 3-phosphate) by esterifying an acyl-group to the sn-2 position of the glycerol backbone. Next, phosphatidate phosphatase catalyzes the conversion of phosphatidic acid into diacylglycerol. Last, the enzyme diacylglycerol O-acyltransferase synthesizes triacylglycerol from diacylglycerol and a fatty acyl-CoA.

Reactions
1. NADH + Dihydroxyacetone phosphate + Hydrogen Ion => NAD + Glycerol 3-phosphate; catalyst: Glycerol-3-phosphate dehydrogenase [NAD(+)], cytoplasmic (Gpdh)
2. Myristoleoyl-CoA + Glycerol 3-phosphate => Coenzyme A + LPA(14:1(9Z)/0:0); catalyst: BcDNA.GH07066 (mino)
3. Transport: LPA(14:1(9Z)/0:0) [Mitochondrial Outer Membrane] => LPA(14:1(9Z)/0:0) [Endoplasmic Reticulum Membrane]
4. Linoleoyl-CoA + LPA(14:1(9Z)/0:0) => Coenzyme A + PA(14:1(9Z)/18:2(9Z,12Z)); catalyst: 1-acyl-sn-glycerol-3-phosphate acyltransferase (Agpat1)
5. Water + PA(14:1(9Z)/18:2(9Z,12Z)) => DG(14:1(9Z)/18:2(9Z,12Z)/0:0) + Phosphate; catalyst: Phosphatidate phosphatase (wun)
6. Arachidonyl-CoA + DG(14:1(9Z)/18:2(9Z,12Z)/0:0) => Coenzyme A + TG(14:1(9Z)/18:2(9Z,12Z)/20:4(5Z,8Z,11Z,14Z)); catalyst: O-acyltransferase (CG8112)

Linked pathways
Glycolysis via Dihydroxyacetone phosphate

Proteins
Putative phosphatidate phosphatase (wun, Q9V576); BcDNA.GH07066 (mino, Q9Y137); O-acyltransferase (CG8112, Q8MYW9); 1-acyl-sn-glycerol-3-phosphate acyltransferase (Agpat1, Q9VYJ4); Glycerol-3-phosphate dehydrogenase [NAD(+)], cytoplasmic (Gpdh, Q9VML0)

Metabolites
Arachidonyl-CoA; Coenzyme A; DG(14:1(9Z)/18:2(9Z,12Z)/0:0); Dihydroxyacetone phosphate; Glycerol 3-phosphate; Hydrogen Ion; LPA(14:1(9Z)/0:0); Linoleoyl-CoA; Myristoleoyl-CoA; NAD; NADH; PA(14:1(9Z)/18:2(9Z,12Z)); Phosphate; TG(14:1(9Z)/18:2(9Z,12Z)/20:4(5Z,8Z,11Z,14Z)); Water

References
PMID 8944226, PMID 21676256